Tissue (WalhoutLab/eFPA): Artificial conversions
Organism: an organism or community that the file does not name
4 reactions and 1 gene.

reaction | equation | compartment | EC | gene rule | PMID
RCC0137_I | D-Glucose <-> alpha-D-Glucose | cytosol | - | NA | -
RCC0137_X | D-Glucose <-> alpha-D-Glucose | cytosol | - | NA | -
RCC0138_I | D-Glucose <-> beta-D-Glucose | cytosol | - | NA | -
RCC0138_X | D-Glucose <-> beta-D-Glucose | cytosol | - | NA | -